biotin biosynthesis I in an organism or community that the file does not name
Subsystem of KG12 (YunliEricHsieh/IMIC), a genome-scale metabolic model of an organism or community that the file does not name. It holds 6 reactions and 5 genes.
The model file names no subsystems; reactions are grouped by the subsystem or pathway that their identifiers have in BiGG, VMH, KEGG or MetaCyc, so a group may be only a fragment of its pathway.

reaction | equation | compartment | EC | gene rule | PMID
rxn47768_c0: 3-oxo-glutaryl-[acp] methyl ester synthase | Malonyl-acyl-carrierprotein- + Malonyl-acp-methyl-ester ⇌ CO2 + ACP + 3-Ketoglutaryl-ACP-methyl-ester | cytosol | - | gene-HLV32_RS11150 | -
rxn21857_c0: 3-oxo-glutaryl-[acp] methyl ester reductase | NADPH + H+ + 3-Ketoglutaryl-ACP-methyl-ester ⇌ NADP + 3-Hydroxyglutaryl-ACP-methyl-ester | cytosol | 1.1.1.100 | gene-HLV32_RS11155 | -
rxn21858_c0: RXN-11477 | 3-Hydroxyglutaryl-ACP-methyl-ester → H2O + Enoylglutaryl-ACP-methyl-esters | cytosol | 4.2.1.59 | gene-HLV32_RS11140 and gene-HLV32_RS02990 | -
rxn21859_c0: RXN-11478 | NADPH + H+ + Enoylglutaryl-ACP-methyl-esters ⇌ NADP + Glutaryl-ACP-methyl-esters | cytosol | 1.3.1.10 | gene-HLV32_RS02995 | -
rxn21861_c0: 3-oxo-pimeloyl-[acp] methyl ester reductase | NADPH + H+ + 3-Ketopimeloyl-ACP-methyl-esters ⇌ NADP + 3-hydroxypimeloyl-ACP-methyl-esters | cytosol | 1.1.1.100 | gene-HLV32_RS11155 | -
rxn21862_c0: RXN-11481 | 3-hydroxypimeloyl-ACP-methyl-esters → H2O + Enoylpimeloyl-ACP-methyl-esters | cytosol | 4.2.1.59 | gene-HLV32_RS11140 and gene-HLV32_RS02990 | -